One subsystem of Achromobacter xylosoxidans GCA_900009115.1 (cristalzucsd/Achromobacter_xylosoxidans), a genome-scale metabolic model of Achromobacter xylosoxidans: 32 reactions and 25 genes.
The model file names no subsystems; reactions are grouped by the subsystem or pathway that their identifiers have in BiGG, VMH, KEGG or MetaCyc, so a group may be only a fragment of its pathway.

1. Murein D,D-endopeptidase (murein5px4p) (periplasm)
   H2O + Two disacharide linked murein units, pentapeptide crosslinked tetrapeptide (A2pm->D-ala) (middle of chain) → Two linked disacharide pentapeptide and tetrapeptide murein units (uncrosslinked, middle of chain)  (periplasm)
   Genes: G_CUR68628__46__1 [CUR68628.1] or G_CUR67620__46__1 [CUR67620.1] or G_CUR65049__46__1 [CUR65049.1] or G_CUR66337__46__1 [CUR66337.1]

2. Murein D,D-endopeptidase (murein4px4px4p) (periplasm)
   H2O + Three disacharide linked murein units (tetrapeptide crosslinked tetrapeptide (A2pm->D-ala) & tetrapeptide corsslinked tetrapeptide (A2pm->D-ala)) (middle of chain) → Three disacharide linked murein units (tetrapeptide crosslinked tetrapeptide (A2pm->D-ala), one uncrosslinked tetrapaptide) (middle of chain)  (periplasm)
   Genes: G_CUR68628__46__1 [CUR68628.1] or G_CUR67620__46__1 [CUR67620.1] or G_CUR65049__46__1 [CUR65049.1] or G_CUR66337__46__1 [CUR66337.1]

3. Murein lytic transglycosylase (murein4px4p4p) (periplasm)
   Three disacharide linked murein units (tetrapeptide crosslinked tetrapeptide (A2pm->D-ala), one uncrosslinked tetrapaptide) (middle of chain) → N-Acetyl-D-glucosamine(anhydrous)N-Acetylmuramyl-tetrapeptide + Two disacharide linked murein units, tetrapeptide corsslinked tetrapeptide (A2pm->D-ala) (middle of chain)  (periplasm)
   Genes: G_CUR65668__46__1 [CUR65668.1] or G_CUR68458__46__1 [CUR68458.1] or G_CUR64910__46__1 [CUR64910.1] or G_CUR65778__46__1 [CUR65778.1]

4. N-Acetyl-D-glucosamine(anhydrous)N-Acetylmuramyl-tetrapeptide amidase (periplasm)
   H2O + N-Acetyl-D-glucosamine(anhydrous)N-Acetylmuramyl-tetrapeptide → L-alanine-D-glutamate-meso-2,6-diaminoheptanedioate-D-alanine + N-Acetyl-D-glucosamine(anhydrous)N-Acetylmuramic acid  (periplasm)
   Genes: G_CUR65472__46__1 [CUR65472.1] or G_CUR65086__46__1 [CUR65086.1] or G_CUR66658__46__1 [CUR66658.1]

5. Tetrapeptide L,D-carboxypeptidase (periplasm)
   H2O + L-alanine-D-glutamate-meso-2,6-diaminoheptanedioate-D-alanine → L-alanine-D-glutamate-meso-2,6-diaminoheptanedioate + D-Alanine  (periplasm)
   Genes: G_CUR65049__46__1 [CUR65049.1]

6. Tripeptide (LalaDgluMdap) transport via ABC system (periplasm)
   L-alanine-D-glutamate-meso-2,6-diaminoheptanedioate [periplasm] + ATP [cytoplasm] + H2O [cytoplasm] → H+ [cytoplasm] + ADP [cytoplasm] + Phosphate [cytoplasm] + L-alanine-D-glutamate-meso-2,6-diaminoheptanedioate [cytoplasm]
   Genes: (G_CUR68312__46__1 [CUR68312.1] and G_CUR68311__46__1 [CUR68311.1]) or G_CUR70352__46__1 [CUR70352.1] or (G_CUR68310__46__1 [CUR68310.1] and G_CUR68822__46__1 [CUR68822.1] and G_CUR67924__46__1 [CUR67924.1])

7. UDP-N-acetylmuramate:L-alanyl-gamma-D-glutamyl-meso-diaminopimelate ligase
   UDP-N-acetylmuramate + ATP + L-alanine-D-glutamate-meso-2,6-diaminoheptanedioate → H+ + ADP + Phosphate + UDP-N-acetylmuramoyl-L-alanyl-D-gamma-glutamyl-meso-2,6-diaminopimelate  (cytoplasm)
   Genes: G_CUR65749__46__1 [CUR65749.1]

8. L-alanyl-gamma-D-glutamyl-meso-diaminopimelate hydrolase
   H2O + L-alanine-D-glutamate-meso-2,6-diaminoheptanedioate → Meso-2,6-Diaminoheptanedioate + L-alanine-D-glutamate  (cytoplasm)
   Genes: G_CUR68939__46__1 [CUR68939.1]

9. GlcNAc-anhMurNAc transport in via proton symport (periplasm)
   H+ [periplasm] + N-Acetyl-D-glucosamine(anhydrous)N-Acetylmuramic acid [periplasm] → H+ [cytoplasm] + N-Acetyl-D-glucosamine(anhydrous)N-Acetylmuramic acid [cytoplasm]
   Genes: G_CUR65911__46__1 [CUR65911.1]

10. N-Acetyl-D-glucosamine(anhydrous)N-Acetylmuramyl beta -1,4-N-acetylglucosaminidase
   N-Acetyl-D-glucosamine(anhydrous)N-Acetylmuramic acid + H2O → N-Acetyl-D-glucosamine + 1,6-anhydrous-N-Acetylmuramate  (cytoplasm)
   Genes: G_CUR70408__46__1 [CUR70408.1]

11. 1,6-anhydrous-N-Acetylmuramate kinase
   ATP + H2O + 1,6-anhydrous-N-Acetylmuramate → H+ + N-acetylmuramate 6-phosphate + ADP  (cytoplasm)
   Genes: G_CUR65704__46__1 [CUR65704.1]

12. N-Acetyl-D-glucosamine(anhydrous)N-Acetylmuramyl-tetrapeptide L,D-carboxypeptidase (periplasmic)
   H2O + N-Acetyl-D-glucosamine(anhydrous)N-Acetylmuramyl-tetrapeptide → N-Acetyl-D-glucosamine(anhydrous)N-Acetylmuramyl-tripeptide + D-Alanine  (periplasm)
   Genes: G_CUR65049__46__1 [CUR65049.1]

13. N-Acetyl-D-glucosamine(anhydrous)N-Acetylmuramyl-tripeptide amidase (periplasm)
   H2O + N-Acetyl-D-glucosamine(anhydrous)N-Acetylmuramyl-tripeptide → L-alanine-D-glutamate-meso-2,6-diaminoheptanedioate + N-Acetyl-D-glucosamine(anhydrous)N-Acetylmuramic acid  (periplasm)
   Genes: G_CUR65472__46__1 [CUR65472.1] or G_CUR65086__46__1 [CUR65086.1] or G_CUR66658__46__1 [CUR66658.1]

14. GlcNAc-anhMurNAc tripeptide transport in via proton symport (periplasm)
   H+ [periplasm] + N-Acetyl-D-glucosamine(anhydrous)N-Acetylmuramyl-tripeptide [periplasm] → H+ [cytoplasm] + N-Acetyl-D-glucosamine(anhydrous)N-Acetylmuramyl-tripeptide [cytoplasm]
   Genes: G_CUR65911__46__1 [CUR65911.1]

15. N-Acetyl-D-glucosamine(anhydrous)N-Acetylmuramyl-tripeptide beta -1,4-N-acetylglucosaminidase
   N-Acetyl-D-glucosamine(anhydrous)N-Acetylmuramyl-tripeptide + H2O → 1,6-anhydrous-N-Acetylmuramyl-tripeptide + N-Acetyl-D-glucosamine  (cytoplasm)
   Genes: G_CUR70408__46__1 [CUR70408.1]

16. Anhydrous-N-Acetylmuramyl-tripeptide amidase
   1,6-anhydrous-N-Acetylmuramyl-tripeptide + H2O → 1,6-anhydrous-N-Acetylmuramate + L-alanine-D-glutamate-meso-2,6-diaminoheptanedioate  (cytoplasm)
   Genes: G_CUR67006__46__1 [CUR67006.1]

17. N-Acetyl-D-glucosamine(anhydrous)N-Acetylmuramyl-tripeptide amidase
   N-Acetyl-D-glucosamine(anhydrous)N-Acetylmuramyl-tripeptide + H2O → N-Acetyl-D-glucosamine(anhydrous)N-Acetylmuramic acid + L-alanine-D-glutamate-meso-2,6-diaminoheptanedioate  (cytoplasm)
   Genes: G_CUR67006__46__1 [CUR67006.1]

18. GlcNAc-anhMurNAc tetrapeptide transport in via proton symport (periplasm)
   H+ [periplasm] + N-Acetyl-D-glucosamine(anhydrous)N-Acetylmuramyl-tetrapeptide [periplasm] → H+ [cytoplasm] + N-Acetyl-D-glucosamine(anhydrous)N-Acetylmuramyl-tetrapeptide [cytoplasm]
   Genes: G_CUR65911__46__1 [CUR65911.1]

19. N-Acetyl-D-glucosamine(anhydrous)N-Acetylmuramyl-tetrapeptide L,D-carboxypeptidase
   N-Acetyl-D-glucosamine(anhydrous)N-Acetylmuramyl-tetrapeptide + H2O → N-Acetyl-D-glucosamine(anhydrous)N-Acetylmuramyl-tripeptide + D-Alanine  (cytoplasm)
   Genes: G_CUR68551__46__1 [CUR68551.1]

20. N-Acetyl-D-glucosamine(anhydrous)N-Acetylmuramyl-tetrapeptide beta -1,4-N-acetylglucosaminidase
   N-Acetyl-D-glucosamine(anhydrous)N-Acetylmuramyl-tetrapeptide + H2O → N-Acetyl-D-glucosamine + 1,6-anhydrous-N-Acetylmuramyl-tetrapeptide  (cytoplasm)
   Genes: G_CUR70408__46__1 [CUR70408.1]

21. Anhydrous-N-Acetylmuramyl-tetrapeptide L,D-carboxypeptidase
   1,6-anhydrous-N-Acetylmuramyl-tetrapeptide + H2O → 1,6-anhydrous-N-Acetylmuramyl-tripeptide + D-Alanine  (cytoplasm)
   Genes: G_CUR68551__46__1 [CUR68551.1]

22. Anhydrous-N-Acetylmuramyl-tetrapeptide amidase
   1,6-anhydrous-N-Acetylmuramyl-tetrapeptide + H2O → L-alanine-D-glutamate-meso-2,6-diaminoheptanedioate-D-alanine + 1,6-anhydrous-N-Acetylmuramate  (cytoplasm)
   Genes: G_CUR67006__46__1 [CUR67006.1]

23. Tetrapeptide L,D-carboxypeptidase
   L-alanine-D-glutamate-meso-2,6-diaminoheptanedioate-D-alanine + H2O → D-Alanine + L-alanine-D-glutamate-meso-2,6-diaminoheptanedioate  (cytoplasm)
   Genes: G_CUR68551__46__1 [CUR68551.1]

24. UDP-N-acetylmuramate:L-alanyl-gamma-D-glutamyl-meso-diaminopimelate-D-alanine ligase
   UDP-N-acetylmuramate + ATP + L-alanine-D-glutamate-meso-2,6-diaminoheptanedioate-D-alanine → H+ + ADP + Phosphate + UDP-N-acetylmuramoyl-L-alanyl-D-gamma-glutamyl-meso-2,6-diaminopimelate-D-alanine  (cytoplasm)
   Genes: G_CUR65749__46__1 [CUR65749.1]

25. UDP-N-acetylmuramoyl-L-alanyl-D-gamma-glutamyl-meso-2,6-diaminopimelate-D-alanine L,D-carboxypeptidase
   UDP-N-acetylmuramoyl-L-alanyl-D-gamma-glutamyl-meso-2,6-diaminopimelate-D-alanine + H2O → UDP-N-acetylmuramoyl-L-alanyl-D-gamma-glutamyl-meso-2,6-diaminopimelate + D-Alanine  (cytoplasm)
   Genes: G_CUR68551__46__1 [CUR68551.1]

26. N-Acetyl-D-glucosamine(anhydrous)N-Acetylmuramyl-tetrapeptide amidase
   N-Acetyl-D-glucosamine(anhydrous)N-Acetylmuramyl-tetrapeptide + H2O → L-alanine-D-glutamate-meso-2,6-diaminoheptanedioate-D-alanine + N-Acetyl-D-glucosamine(anhydrous)N-Acetylmuramic acid  (cytoplasm)
   Genes: G_CUR67006__46__1 [CUR67006.1]

27. Murein D,D-endopeptidase (murein4px4p) (periplasm)
   H2O + Two disacharide linked murein units, tetrapeptide corsslinked tetrapeptide (A2pm->D-ala) (middle of chain) → Two linked disacharide tetrapeptide murein units (uncrosslinked, middle of chain)  (periplasm)
   Genes: G_CUR65049__46__1 [CUR65049.1] or G_CUR68628__46__1 [CUR68628.1] or G_CUR67620__46__1 [CUR67620.1] or G_CUR65703__46__1 [CUR65703.1]

28. Murein lytic transglycosylase (murein4p4p) (periplasm)
   Two linked disacharide tetrapeptide murein units (uncrosslinked, middle of chain) → 2 N-Acetyl-D-glucosamine(anhydrous)N-Acetylmuramyl-tetrapeptide  (periplasm)
   Genes: G_CUR65668__46__1 [CUR65668.1] or G_CUR68458__46__1 [CUR68458.1] or G_CUR64910__46__1 [CUR64910.1] or G_CUR65778__46__1 [CUR65778.1]

29. Murein D,D-endopeptidase (murein3px4p) (periplasm)
   Two disacharide linked murein units, tripeptide crosslinked tetrapeptide (A2pm->D-ala) (middle of chain) + H2O → Two linked disacharide tetrapeptide and tripeptide murein units (uncrosslinked, middle of chain)  (periplasm)
   Genes: G_CUR65049__46__1 [CUR65049.1] or G_CUR68628__46__1 [CUR68628.1] or G_CUR67620__46__1 [CUR67620.1] or G_CUR65703__46__1 [CUR65703.1]

30. Murein lytic transglycosylase (murein4p3p) (periplasm)
   Two linked disacharide tetrapeptide and tripeptide murein units (uncrosslinked, middle of chain) → N-Acetyl-D-glucosamine(anhydrous)N-Acetylmuramyl-tetrapeptide + N-Acetyl-D-glucosamine(anhydrous)N-Acetylmuramyl-tripeptide  (periplasm)
   Genes: G_CUR65668__46__1 [CUR65668.1] or G_CUR68458__46__1 [CUR68458.1] or G_CUR64910__46__1 [CUR64910.1] or G_CUR65778__46__1 [CUR65778.1]

31. Murein L,D-endopeptidase (murein3px3p) (periplasm)
   H2O + Two disacharide linked murein units, tripeptide crosslinked tripeptide (A2pm->A2pm) (middle of chain) → Two linked disacharide tripeptide murein units (uncrosslinked, middle of chain)  (periplasm)
   Genes: G_CUR68628__46__1 [CUR68628.1] or G_CUR65049__46__1 [CUR65049.1]

32. Murein lytic transglycosylase (murein3p3p) (periplasm)
   Two linked disacharide tripeptide murein units (uncrosslinked, middle of chain) → 2 N-Acetyl-D-glucosamine(anhydrous)N-Acetylmuramyl-tripeptide  (periplasm)
   Genes: G_CUR65668__46__1 [CUR65668.1] or G_CUR68458__46__1 [CUR68458.1] or G_CUR64910__46__1 [CUR64910.1] or G_CUR65778__46__1 [CUR65778.1]

Subsystem: Murein Recycling